Path2Models BMID000000140736: Propanoate metabolism
Organism: Sphingobium chlorophenolicum L-1
18 reactions and 46 genes.
The model assigns no subsystems; reactions are grouped by the KEGG pathway of their KEGG reaction, so a group may be only a fragment of its pathway. Arrows are two-way because the pipeline did not curate directions.

- CoA + acetoacetyl-CoA(4-) <-> 2 acetyl-CoA(4-) in the intracellular. Acetyl-CoA:acetyl-CoA C-acetyltransferase (EC 2.3.1.16, 2.3.1.9), encoded by Sphch_0094 or Sphch_0180 or Sphch_0612 or Sphch_0756 or Sphch_0995 or Sphch_1080 or Sphch_3054 or Sphch_3248 or Sphch_3386 or Sphch_3497 or Sphch_3506 or Sphch_3670 or Sphch_3830 or Sphch_3834 or Sphch_3883 or Sphch_3885 or Sphch_3931 or Sphch_3982 or Sphch_3997.
- CoA + 3-oxopropanoate + NAD(+) <-> NADH(2-) + CO(2) + acetyl-CoA(4-) in the intracellular. 3-Oxopropanoate:NAD+ oxidoreductase (decarboxylating, CoA-acetylating) (EC 1.2.1.-, 1.2.1.18, 1.2.1.27), encoded by Sphch_3374.
- CO(2) + acetyl-CoA(4-) + NADPH <-> CoA + 3-oxopropanoate + NADP(+) in the intracellular. 3-Oxopropanoate:NADP+ oxidoreductase (decarboxylating, CoA-acetylating) (EC 1.2.1.-, 1.2.1.18), encoded by Sphch_3374.
- H(+) + malonyl-CoA(5-) + NADPH <-> CoA + 3-oxopropanoate + NADP(+) in the intracellular. 3-oxopropanoate:NADP+ oxidoreductase (CoA-malonylating) (EC 1.2.1.-, 1.2.1.18, 1.2.1.75), encoded by Sphch_3374.
- H(+) + malonyl-CoA(5-) + ADP + phosphate <-> acetyl-CoA(4-) + ATP + bicarbonate in the intracellular. Acetyl-CoA:carbon-dioxide ligase (ADP-forming) (EC 6.4.1.2), encoded by Sphch_0665 or Sphch_1321 or Sphch_1678 or Sphch_1679.
- H(+) + (S)-methylmalonyl-CoA(5-) + ADP + phosphate <-> ATP + bicarbonate + propionyl-CoA(4-) in the intracellular. Propanoyl-CoA:carbon-dioxide ligase (ADP-forming) (EC 6.4.1.3), encoded by Sphch_0760 or Sphch_0764.
- CoA + NAD(+) + (S)-methylmalonate semialdehyde <-> NADH(2-) + CO(2) + propionyl-CoA(4-) in the intracellular. (S)-Methylmalonate semialdehyde:NAD+ oxidoreductase (CoA-propanoylating) (EC 1.2.1.27), encoded by Sphch_3374.
- H(+) + NADH(2-) + (R)-methylmalonyl-CoA(5-) <-> CoA + NAD(+) + (S)-methylmalonate semialdehyde in the intracellular. 3-Oxopropanoate:NAD+ oxidoreductase (decarboxylating, CoA-acetylating) (EC 1.2.1.18), encoded by Sphch_3374.
- H(+) + NADH(2-) + propanal <-> propan-1-ol + NAD(+) in the intracellular. Propane-1,3-diol:NAD+ 1-oxidoreductase (EC 1.1.1.1, 1.1.1.202), no gene assigned.
- H(+) + AMP + propionyl-CoA(4-) <-> CoA + propanoyl-AMP(1-) in the intracellular. Propionyladenylate:CoA propionyltransferase (EC 6.2.1.1, 6.2.1.17), encoded by Sphch_3302 or Sphch_2018 or Sphch_3727.
- H(+) + ATP + propionate <-> diphosphate(3-) + propanoyl-AMP(1-) in the intracellular. ATP:propanoate adenylyltransferase (EC 2.8.3.1, 6.2.1.1, 6.2.1.17), encoded by Sphch_3302 or Sphch_2018 or Sphch_3727.
- H2O + acryloyl-CoA(4-) <-> 3-hydroxypropanoyl-CoA(4-) in the intracellular. 3-Hydroxypropionyl-CoA hydro-lyase (EC 4.2.1.116, 4.2.1.17), encoded by Sphch_0181 or Sphch_0999 or Sphch_1073 or Sphch_1075 or Sphch_1081 or Sphch_3060 or Sphch_3241 or Sphch_3252 or Sphch_3256 or Sphch_3613 or Sphch_3655 or Sphch_4000.
- H(+) + CoA + 3-hydroxypropanoate <-> 3-hydroxypropanoyl-CoA(4-) + H2O in the intracellular. R03158 (EC 3.1.2.4), encoded by MetaCyc_GJJA_1093_MONOMER.
- ATP + propionate <-> propanoyl phosphate + ADP in the intracellular. ATP:propanoate phosphotransferase (EC 2.7.2.1, 2.7.2.15), no gene assigned.
- ADP + phosphate + succinyl-CoA(5-) <-> CoA + succinate(2-) + ATP in the intracellular. Succinate:CoA ligase (ADP-forming) (EC 6.2.1.4, 6.2.1.5), encoded by Sphch_0128 or Sphch_1353.
- H(+) + CoA + succinate(2-) + GTP <-> GDP(2-) + phosphate + succinyl-CoA(5-) in the intracellular. Succinate:CoA ligase (GDP-forming) (EC 6.2.1.4), encoded by Sphch_0128 or Sphch_1353.
- succinyl-CoA(5-) <-> (R)-methylmalonyl-CoA(5-) in the intracellular. (R)-Methylmalonyl-CoA CoA-carbonylmutase (EC 5.4.99.2), encoded by Sphch_0762.
- (R)-methylmalonyl-CoA(5-) <-> (S)-methylmalonyl-CoA(5-) in the intracellular. Methylmalonyl-CoA epimerase (EC 5.1.99.1), encoded by Sphch_0763.

Genes: Sphch_0128, Sphch_1353, Sphch_0094, Sphch_0180, Sphch_0612, Sphch_0756, Sphch_0995, Sphch_1080, Sphch_3054, Sphch_3248, Sphch_3386, Sphch_3497, Sphch_3506, Sphch_3670, Sphch_3830, Sphch_3834, Sphch_3883, Sphch_3885, Sphch_3931, Sphch_3982, Sphch_3997, Sphch_0762, Sphch_0763, Sphch_0760, Sphch_0764, Sphch_3374, Sphch_0181, Sphch_0999, Sphch_1073, Sphch_1075, Sphch_1081, Sphch_3060, Sphch_3241, Sphch_3252, Sphch_3256, Sphch_3613, Sphch_3655, Sphch_4000, Sphch_0665, Sphch_1321, Sphch_1678, Sphch_1679, Sphch_3302, Sphch_2018, Sphch_3727, MetaCyc_GJJA_1093_MONOMER